Fatty acid biosynthesis in an organism or community that the file does not name
Subsystem of gapfilled_cpd15560_c0 (C-CoMP-STC/GEM-mit1002), a genome-scale metabolic model of an organism or community that the file does not name. It holds 35 reactions and 18 genes.
The model file names no subsystems; reactions are grouped by the subsystem or pathway that their identifiers have in BiGG, VMH, KEGG or MetaCyc, so a group may be only a fragment of its pathway.

1. (3R)-3-Hydroxybutanoyl-[acyl-carrier-protein] hydro-lyase, EC 2.3.1.85, 2.3.1.86, 4.2.1.58
   (R)-3-Hydroxyoctanoyl-[acyl-carrier protein] <=> H2O + (2E)-Octenoyl-[acp]  (cytosol)
   Genes: 1960 or 988

2. Octanoyl-[acyl-carrier protein]:malonyl-CoA C-acyltransferase(decarboxylating, oxoacyl- and enoyl-reducing), EC 1.3.1.9, 2.3.1.86
   NADH + H+ + (2E)-Octenoyl-[acp] => NAD + Octanoyl-ACP  (cytosol)
   Genes: 3377

3. Octanoyl-[acyl-carrier protein]:malonyl-[acyl-carrier-protein] C-acyltransferase (decarboxylating), EC 2.3.1.179, 2.3.1.180, 2.3.1.41
   Octanoyl-ACP + Malonyl-acyl-carrierprotein- => CO2 + 3-oxodecanoyl-acp + ACP  (cytosol)
   Genes: 2453 or 1666

4. (3R)-3-Hydroxydecanoyl-[acyl-carrier-protein]:NADP+ oxidoreductase, EC 1.1.1.100, 2.3.1.85, 2.3.1.86
   NADP + (R)-3-Hydroxydecanoyl-[acyl-carrier protein] <=> NADPH + H+ + 3-oxodecanoyl-acp  (cytosol)
   Genes: 1664

5. [Acyl-carrier-protein] acetyltransferase
   CoA + H+ + hexadecanoyl-acp <=> Palmitoyl-CoA + ACP  (cytosol)
   Genes: 1663

6. Malonyl-CoA:[acyl-carrier-protein] S-malonyltransferase, EC 2.3.1.39, 2.3.1.85, 2.3.1.86
   H+ + Malonyl-CoA + ACP <=> CoA + Malonyl-acyl-carrierprotein-  (cytosol)
   Genes: 1665 or 1663

7. butyryl-[acyl-carrier protein]:malonyl-[acyl-carrier-protein] C-acyltransferase (decarboxylating), EC 2.3.1.179, 2.3.1.180, 2.3.1.41
   Butyryl-ACP + Malonyl-acyl-carrierprotein- => CO2 + 3-Oxohexanoyl-[acp] + ACP  (cytosol)
   Genes: 2453 or 1666

8. (3R)-3-Hydroxyhexanoyl-[acyl-carrier-protein]:NADP+ oxidoreductase, EC 1.1.1.100, 2.3.1.85, 2.3.1.86
   NADP + D-3-Hydroxyhexanoyl-[acp] <=> NADPH + 3-Oxohexanoyl-[acp]  (cytosol)
   Genes: 1664

9. acetyl-CoA:[acyl-carrier-protein] S-acetyltransferase, EC 2.3.1.179, 2.3.1.180, 2.3.1.38
   Acetyl-CoA + ACP <=> CoA + Acetyl-ACP  (cytosol)
   Genes: 1665

10. Acyl-[acyl-carrier-protein]:malonyl-[acyl-carrier-protein] C-acyltransferase (decarboxylating), EC 2.3.1.179, 2.3.1.180, 2.3.1.41
   Malonyl-acyl-carrierprotein- + Acetyl-ACP => CO2 + Acetoacetyl-ACP + ACP  (cytosol)
   Genes: 2453 or 1666

11. (3R)-3-Hydroxybutanoyl-[acyl-carrier protein]:NADP+ oxidoreductase, EC 1.1.1.100, 2.3.1.85, 2.3.1.86
   NADP + (R)-3-Hydroxybutanoyl-[acyl-carrier protein] <=> NADPH + Acetoacetyl-ACP  (cytosol)
   Genes: 1664

12. hexanoyl-[acyl-carrier protein]:malonyl-[acyl-carrier-protein] C-acyltransferase (decarboxylating), EC 2.3.1.179, 2.3.1.180, 2.3.1.41
   H+ + Hexanoyl-ACP + Malonyl-acyl-carrierprotein- => CO2 + 3-oxooctanoyl-acp + ACP  (cytosol)
   Genes: 2453 or 1666

13. (3R)-3-Hydroxyoctanoyl-[acyl-carrier-protein]:NADP+ oxidoreductase, EC 1.1.1.100, 2.3.1.85, 2.3.1.86
   NADP + (R)-3-Hydroxyoctanoyl-[acyl-carrier protein] <=> NADPH + H+ + 3-oxooctanoyl-acp  (cytosol)
   Genes: 1664

14. FabH, EC 2.3.1.180
   Acetyl-CoA + Malonyl-acyl-carrierprotein- => CoA + CO2 + Acetoacetyl-ACP  (cytosol)
   Genes: 1662

15. Decanoyl-[acyl-carrier protein]:malonyl-[acyl-carrier-protein] C-acyltransferase (decarboxylating), EC 2.3.1.179, 2.3.1.180, 2.3.1.41
   Decanoyl-ACP + Malonyl-acyl-carrierprotein- => CO2 + 3-oxododecanoyl-acp + ACP  (cytosol)
   Genes: 2453 or 1666

16. (3R)-3-Hydroxydodecanoyl-[acyl-carrier-protein]:NADP+ oxidoreductase, EC 1.1.1.100, 2.3.1.85, 2.3.1.86
   NADP + D-3-Hydroxydodecanoyl-[acp] <=> NADPH + 3-oxododecanoyl-acp  (cytosol)
   Genes: 1664

17. dodecanoyl-[acyl-carrier-protein]:malonyl-[acyl-carrier-protein] C-acyltransferase (decarboxylating), EC 2.3.1.179, 2.3.1.180, 2.3.1.41
   Dodecanoyl-ACP + Malonyl-acyl-carrierprotein- => CO2 + 3-oxotetradecanoyl-acp + ACP  (cytosol)
   Genes: 2453 or 1666

18. (3R)-3-Hydroxytetradecanoyl-[acyl-carrier-protein]:NADP+ oxidoreductase, EC 1.1.1.100, 2.3.1.85, 2.3.1.86
   NADP + HMA <=> NADPH + 3-oxotetradecanoyl-acp  (cytosol)
   Genes: 1664

19. Tetradecanoyl-[acyl-carrier protein]:malonyl-[acyl-carrier-protein] C-acyltransferase (decarboxylating), EC 2.3.1.179, 2.3.1.180, 2.3.1.41
   Myristoyl-ACP + Malonyl-acyl-carrierprotein- => CO2 + 3-oxohexadecanoyl-acp + ACP  (cytosol)
   Genes: 2453 or 1666

20. (3R)-3-Hydroxypalmitoyl-[acyl-carrier-protein]:NADP+ oxidoreductase, EC 1.1.1.100, 2.3.1.85, 2.3.1.86
   NADP + R-3-hydroxypalmitoyl-acyl-carrierprotein- <=> NADPH + 3-oxohexadecanoyl-acp  (cytosol)
   Genes: 1664

21. (3R)-3-Hydroxybutanoyl-[acyl-carrier-protein] hydro-lyase, EC 4.2.1.58
   (R)-3-Hydroxybutanoyl-[acyl-carrier protein] <=> H2O + But-2-enoyl-[acyl-carrier protein]  (cytosol)
   Genes: 988 or 1960

22. Butyryl-[acyl-carrier protein]:malonyl-CoA C-acyltransferase(decarboxylating, oxoacyl- and enoyl-reducing), EC 1.3.1.9, 2.3.1.86
   NADH + 2 H+ + But-2-enoyl-[acyl-carrier protein] => NAD + Butyryl-ACP  (cytosol)
   Genes: 3377

23. (3R)-3-Hydroxypalmitoyl-[acyl-carrier-protein] hydro-lyase, EC 2.3.1.85, 2.3.1.86, 4.2.1.59
   HMA <=> H2O + (2E)-Tetradecenoyl-[acp]  (cytosol)
   Genes: 1960

24. Tetradecanoyl-[acyl-carrier protein]:malonyl-CoA C-acyltransferase(decarboxylating, oxoacyl- and enoyl-reducing), EC 1.3.1.9, 2.3.1.86
   NADH + 2 H+ + (2E)-Tetradecenoyl-[acp] => NAD + Myristoyl-ACP  (cytosol)
   Genes: 3377

25. (3R)-3-Hydroxybutanoyl-[acyl-carrier-protein] hydro-lyase, EC 2.3.1.85, 2.3.1.86, 4.2.1.58
   D-3-Hydroxyhexanoyl-[acp] <=> H2O + (2E)-Hexenoyl-[acp]  (cytosol)
   Genes: 988 or 1960

26. Hexanoyl-[acyl-carrier protein]:malonyl-CoA C-acyltransferase(decarboxylating, oxoacyl- and enoyl-reducing), EC 1.3.1.9, 2.3.1.86
   NADH + H+ + (2E)-Hexenoyl-[acp] => NAD + Hexanoyl-ACP  (cytosol)
   Genes: 3377

27. Palmitate:CoA ligase (AMP-forming), EC 6.2.1.3
   ATP + CoA + Palmitate => PPi + AMP + H+ + Palmitoyl-CoA  (cytosol)
   Genes: 2502 or 3251 or 2279 or 2454 or 744 or 2455 or 781

28. (3R)-3-Hydroxybutanoyl-[acyl-carrier-protein] hydro-lyase, EC 2.3.1.85, 2.3.1.86, 4.2.1.58
   D-3-Hydroxydodecanoyl-[acp] <=> H2O + (2E)-Dodecenoyl-[acp]  (cytosol)
   Genes: 988 or 1960

29. Dodecanoyl-[acyl-carrier protein]:malonyl-CoA C-acyltransferase(decarboxylating, oxoacyl- and enoyl-reducing), EC 1.3.1.9, 2.3.1.86
   NADH + 2 H+ + (2E)-Dodecenoyl-[acp] => NAD + Dodecanoyl-ACP  (cytosol)
   Genes: 3377

30. Acetyl-CoA:carbon-dioxide ligase (ADP-forming), EC 6.4.1.2
   ATP + Acetyl-CoA + H2CO3 => ADP + Phosphate + H+ + Malonyl-CoA  (cytosol)
   Genes: 993 or 2443

31. (3R)-3-Hydroxypalmitoyl-[acyl-carrier-protein] hydro-lyase, EC 2.3.1.85, 2.3.1.86, 4.2.1.61
   R-3-hydroxypalmitoyl-acyl-carrierprotein- <=> H2O + (2E)-Hexadecenoyl-[acp]  (cytosol)
   Genes: 988 or 1960

32. Hexadecanoyl-[acyl-carrier protein]:malonyl-CoA C-acyltransferase(decarboxylating, oxoacyl- and enoyl-reducing), EC 1.3.1.9, 2.3.1.86
   NADH + H+ + (2E)-Hexadecenoyl-[acp] => NAD + hexadecanoyl-acp  (cytosol)
   Genes: 3377

33. (3R)-3-Hydroxybutanoyl-[acyl-carrier-protein] hydro-lyase, EC 2.3.1.85, 2.3.1.86, 4.2.1.58
   (R)-3-Hydroxydecanoyl-[acyl-carrier protein] <=> H2O + H+ + (2E)-Decenoyl-[acp]  (cytosol)
   Genes: 1960

34. Decanoyl-[acyl-carrier protein]:malonyl-CoA C-acyltransferase(decarboxylating, oxoacyl- and enoyl-reducing), EC 1.3.1.9, 2.3.1.86
   NADH + 2 H+ + (2E)-Decenoyl-[acp] => NAD + Decanoyl-ACP  (cytosol)
   Genes: 3377

35. decenoyl-[acyl-carrier-protein] delta2-trans-delta3-cis-isomerase, EC 5.3.3.14
   (2E)-Decenoyl-[acp] <=> cis-3-Decenoyl-[acyl-carrier protein]  (cytosol)
   Genes: 1960 or 1960